beta-Alanine metabolism in Bacillus thuringiensis
Subsystem of KBase model GCF_001420855.1, a genome-scale metabolic model of Bacillus thuringiensis. It holds 5 reactions and 6 genes.
The model file names no subsystems; reactions are grouped by the subsystem or pathway that their identifiers have in BiGG, VMH, KEGG or MetaCyc, so a group may be only a fragment of its pathway.

1. 3-Oxopropanoate:NAD+ oxidoreductase (decarboxylating, CoA-acetylating) (rxn00501_c0), EC 1.2.1.18, 1.2.1.27
   NAD + CoA + 3-Oxopropanoate <=> NADH + CO2 + Acetyl-CoA  (cytosol)
   Genes: AQ980_RS17830

2. 3-Hydroxypropionyl-CoA hydro-lyase (rxn02181_c0), EC 4.2.1.116, 4.2.1.17
   3-Hydroxypropanoyl-CoA <=> H2O + Acrylyl-CoA  (cytosol)
   Genes: AQ980_RS07160

3. L-aspartate 1-carboxy-lyase (beta-alanine-forming) (rxn00346_c0), EC 4.1.1.11, 4.1.1.15
   L-Aspartate + H+ => CO2 + beta-Alanine  (cytosol)
   Genes: AQ980_RS21720

4. 3-aminopropanal:NAD+ oxidoreductase (rxn00653_c0), EC 1.2.1.-, 1.2.1.19, 1.2.1.3
   NADH + 2 H+ + beta-Alanine <=> H2O + NAD + 3-Aminopropanal  (cytosol)
   Genes: AQ980_RS22990 and AQ980_RS11970

5. (R)-Pantoate:beta-alanine ligase (AMP-forming) (rxn01791_c0), EC 6.3.2.1
   ATP + beta-Alanine + Pantoate => PPi + AMP + 2 H+ + PAN  (cytosol)
   Genes: AQ980_RS21725